Alternate Carbon Metabolism in Thomasclavelia spiroformis DSM 1552
Subsystem of Clostridium spiroforme DSM 1552 (cgj-tang/MAMBO_MCMC_run), a genome-scale metabolic model of Thomasclavelia spiroformis DSM 1552. It holds 30 reactions and 39 genes.
The model file names no subsystems; reactions are grouped by the subsystem or pathway that their identifiers have in BiGG, VMH, KEGG or MetaCyc, so a group may be only a fragment of its pathway.

- D-Glyceraldehyde + H+ + NADH <-> Glycerol + NAD+ in the cytosol. alcohol dehydrogenase (glycerol) (EC 1.1.1.1), encoded by 0000000.0.peg.1533 [g13] or 0000000.0.peg.1865 [g14].
- ATP + Glycerol -> ADP + Glycerol 3-phosphate + H+ in the cytosol. glycerol kinase (EC 2.1.4.1), encoded by 0000000.0.peg.1006 [g246].
- Glycerol 3-phosphate + NADP+ <-> Dihydroxyacetone phosphate + H+ + NADPH in the cytosol. glycerol-3-phosphate dehydrogenase (NADP) (EC 1.1.1.94), encoded by 0000000.0.peg.497 [g215].
- D-Tagatose 1,6-biphosphate <-> Dihydroxyacetone phosphate + Glyceraldehyde 3-phosphate in the cytosol. Tagatose-bisphosphate aldolase (EC 4.1.2.40), encoded by 0000000.0.peg.729 [g442].
- butanol + NAD+ <-> Butanal + H+ + NADH in the cytosol. alcohol dehydrogenase (butanol) (EC 1.1.1.-), encoded by 0000000.0.peg.111 [g73] or 0000000.0.peg.1972 [g74].
- acetaldehyde + H2O + NAD+ -> acetate + 2 H+ + NADH in the cytosol. aldehyde dehydrogenase (acetaldehyde, NAD) (EC 1.2.1.3), encoded by 0000000.0.peg.783 [g11].
- Maltose + maltotriose -> D-glucose + Maltotetraose in the cytosol. Amylomaltase (maltotriose) (EC 2.4.1.25), encoded by 0000000.0.peg.1224 [g75].
- Maltose + Maltotetraose -> D-glucose + maltopentaose in the cytosol. Amylomaltase (maltotetraose) (EC 2.4.1.25), encoded by 0000000.0.peg.1224 [g75].
- Maltose + maltopentaose -> D-glucose + Maltohexaose in the cytosol. Amylomaltase (maltopentaose) (EC 2.4.1.25), encoded by 0000000.0.peg.1224 [g75].
- Maltose + Maltohexaose -> D-glucose + maltoheptaose in the cytosol. Amylomaltase (maltohexaose) (EC 2.4.1.25), encoded by 0000000.0.peg.1224 [g75].
- N-acetyl-D-mannosamine 6-phosphate(2-) <-> N-acetyl-D-glucosamine 6-phosphate(2-) in the cytosol. N-acetylmannosamine 6-phosphate epimerase (EC 5.1.3.9), encoded by 0000000.0.peg.2087 [g76].
- N-acetyl-D-glucosamine 6-phosphate(2-) + H2O -> acetate + D-Glucosamine 6-phosphate in the cytosol. N-acetylglucosamine-6-phosphate deacetylase (EC 3.5.1.25), encoded by 0000000.0.peg.726 [g44].
- D-Glucosamine 6-phosphate + H2O -> D-Fructose 6-phosphate + Ammonium in the cytosol. glucosamine-6-phosphate deaminase (EC 3.5.99.6), encoded by 0000000.0.peg.1540 [g217].
- D-Mannose 6-phosphate <-> D-Fructose 6-phosphate in the cytosol. mannose-6-phosphate isomerase (EC 5.3.1.8), encoded by 0000000.0.peg.2258 [g305].
- ATP + D-Fructose 1-phosphate -> ADP + D-Fructose 1,6-bisphosphate + H+ in the cytosol. fructose-1-phosphate kinase (EC 2.7.1.56), encoded by 428126.7.peg.416 [g200].
- ATP + D-Mannose -> ADP + H+ + D-Mannose 6-phosphate in the cytosol. hexokinase (D-mannose:ATP) (EC 2.7.1.7), no gene assigned.
- D-Mannose 1-phosphate <-> D-Mannose 6-phosphate in the cytosol. phosphomannomutase (EC 5.4.2.8), encoded by 0000000.0.peg.311 [g385].
- H2O + Lactose -> D-Galactose + D-glucose in the cytosol. b-galactosidase (EC 3.2.1.23), encoded by 0000000.0.peg.2269 [g293].
- H+ + (S)-lactaldehyde + NADH <-> (S)-propane-1,2-diol + NAD+ in the cytosol. lacaldehyde reductase (S-propane-1,2-diol forming) (EC 1.1.1.77), encoded by 0000000.0.peg.1271 [g294].
- Acetyl-CoA + Maltose <-> Acetyl-maltose + CoA in the cytosol. maltose O-acetyltransferase (EC 2.3.1.79), encoded by 0000000.0.peg.1193 [g301] or (0000000.0.peg.1364 [g302] and 0000000.0.peg.607 [g303]) or 0000000.0.peg.1663 [g304].
- 2-Oxobutanoate + CoA -> Formate + Propanoyl-CoA in the cytosol. 2-Oxobutanoate formate lyase (EC 2.3.1.54), encoded by 0000000.0.peg.145 [g336] or 0000000.0.peg.2084 [g337] or 0000000.0.peg.382 [g338] or 0000000.0.peg.667 [g339].
- ATP + D-Tagatose 6-phosphate -> ADP + H+ + D-Tagatose 1,6-biphosphate in the cytosol. Phosphofructokinase (EC 2.7.1.11), encoded by 0000000.0.peg.1553 [g354] or 0000000.0.peg.2267 [g355] or 0000000.0.peg.416 [g356] or 0000000.0.peg.515 [g357] or 0000000.0.peg.575 [g358].
- 2-phosphonatoglycolate(3-) + H2O -> glycolate + phosphate in the cytosol. Phosphoglycolate phosphatase (EC 3.1.3.18), encoded by 0000000.0.peg.1817 [g369] or 0000000.0.peg.1936 [g370].
- ADP + Propanoyl phosphate <-> ATP + propionate in the cytosol. Propionate kinase (EC 2.7.2.1), encoded by 0000000.0.peg.1592 [g26] and 0000000.0.peg.70 [g27].
- alpha-D-Ribose 1-phosphate <-> alpha-D-Ribose 5-phosphate in the cytosol. phosphopentomutase (EC 5.4.2.7), encoded by 0000000.0.peg.1141 [g393].
- H2O + Sucrose -> D-Fructose + D-glucose in the cytosol. sucrose hydrolyzing enzyme (EC 3.2.1.26), no gene assigned.
- ATP + D-Fructose -> ADP + D-Fructose 6-phosphate + H+ in the cytosol. hexokinase (D-fructose:ATP) (EC 2.7.1.1), no gene assigned.
- L-tartrate -> H2O + Oxaloacetate in the cytosol. L(+)-tartrate dehydratase (EC 4.2.1.32), encoded by 0000000.0.peg.798 [g434] and 0000000.0.peg.799 [g435].
- 2-Hydroxy-3-oxopropanoate + H+ + NADH <-> D-glycerate + NAD+ in the cytosol. tartronate semialdehyde reductase (EC 1.1.1.60), encoded by 0000000.0.peg.78 [g457].
- UDPglucose <-> UDP-D-galactose(2-) in the cytosol. UDPglucose 4-epimerase (EC 5.1.3.2), encoded by 0000000.0.peg.838 [g463].